Cardiolipin Biosynthesis CL(18:2(9Z,12Z)/18:0/18:0/18:0) (SMP0217246)

Organism: Homo sapiens
Category: Metabolite Pathway / Metabolic

Summary
Cardiolipin (CL) is an important component of the inner mitochondrial membrane where it constitutes about 20% of the total lipid composition. It is essential for the optimal function of numerous enzymes that are involved in mitochondrial energy metabolism (Wikipedia). Cardiolipin biosynthesis occurs mainly in the mitochondria, but there also exists an alternative synthesis route for CDP-diacylglycerol that takes place in the endoplasmic reticulum. This second route may supplement this pathway. All membrane-localized enzymes are coloured dark green in the image. First, dihydroxyacetone phosphate (or glycerone phosphate) from glycolysis is used by the cytosolic enzyme glycerol-3-phosphate dehydrogenase [NAD(+)] to synthesize sn-glycerol 3-phosphate. Second, the mitochondrial outer membrane enzyme glycerol-3-phosphate acyltransferase esterifies an acyl-group to the sn-1 position of sn-glycerol 3-phosphate to form 1-acyl-sn-glycerol 3-phosphate (lysophosphatidic acid or LPA). Third, the enzyme 1-acyl-sn-glycerol-3-phosphate acyltransferase converts LPA into phosphatidic acid (PA or 1,2-diacyl-sn-glycerol 3-phosphate) by esterifying an acyl-group to the sn-2 position of the glycerol backbone. PA is then transferred to the inner mitochondrial membrane to continue cardiolipin synthesis. Fourth, magnesium-dependent phosphatidate cytidylyltransferase catalyzes the conversion of PA into CDP-diacylglycerol. Fifth, CDP-diacylglycerol--glycerol-3-phosphate 3-phosphatidyltransferase synthesizes phosphatidylglycerophosphate (PGP). Sixth, phosphatidylglycerophosphatase and protein-tyrosine phosphatase dephosphorylates PGP to form phosphatidylglycerol (PG). Last, cardiolipin synthase catalyzes the synthesis of cardiolipin by transferring a phosphatidyl group from a second CDP-diacylglycerol to PG. It requires a divalent metal cation cofactor.

References
PMID 16678169, PMID 21173190, PMID 22409430, PMID 18238778, PMID 16460752, PMID 24549054, PMID 7772607, PMID 14702039, PMID 17974005